JB_bin_12_pep (JianfengLiu1/Biohydrogen_GEMs_iMeta), a genome-scale metabolic model of an organism or community that the file does not name: subsystems with one or two reactions
The model file names no subsystems; reactions are grouped by the subsystem or pathway that their identifiers have in BiGG, VMH, KEGG or MetaCyc, so a group may be only a fragment of its pathway.

Membrane Lipid Metabolism
- 2 Acetyl-CoA <-> Acetoacetyl-CoA + Coenzyme A in the cytosol. Acetyl-CoA C-acetyltransferase (EC 2.3.1.9), encoded by JB_bin_12_GM000406.
- Acetyl-CoA + ATP + Bicarbonate -> ADP + H+ + Malonyl CoA + Phosphate in the cytosol. Acetyl-CoA carboxylase (EC 6.4.1.2), encoded by JB_bin_12_GM001136 or (JB_bin_12_GM001136 and JB_bin_12_GM001138) or (JB_bin_12_GM001136 and JB_bin_12_GM001140) or (JB_bin_12_GM001136 and JB_bin_12_GM001137 and JB_bin_12_GM001138).

Riboflavin metabolism
- FMN C17H19N4O9P + H2O -> Phosphate + Riboflavin C17H20N4O6 in the cytosol. Acid phosphatase (FMN) (EC 3.1.3.102, 3.1.3.2), encoded by JB_bin_12_GM000108.

Nucleotides
- ADPglucose + H2O -> AMP + D-Glucose 1-phosphate + 2 H+ in the cytosol. ADPglucose diphosphatase (EC 3.6.1.13, 3.6.1.21, 3.6.1.9), no gene assigned.
- DUDP + H2O -> DUMP + H+ + Phosphate in the cytosol. Nucleoside-diphosphatase (dUDP) (EC 3.6.1.23), no gene assigned.

Coenzymes and prosthetic groups
- 5-amino-1-(5-phospho-D-ribosyl)imidazole + H2O -> 4-Amino-5-hydroxymethyl-2-methylpyrimidine + Glycolaldehyde + 0.5 O2 + Phosphate in the cytosol. 4 amino 5 hydroxymethyl 2 methylpyrimidine synthetase, encoded by JB_bin_12_GM000320 or JB_bin_12_GM000403.

Purine metabolism (De novo)
- 5-amino-1-(5-phospho-D-ribosyl)imidazole + ATP + CO2 + H2O -> 5-amino-1-(5-phospho-D-ribosyl)imidazole-4-carboxylate + ADP + 2 H+ + Phosphate in the cytosol. Phosphoribosylaminoimidazole carboxylase  ATP dependent, encoded by JB_bin_12_GM001087.

Citric Acid Cycle
- 2-Oxoglutarate + Coenzyme A + Nicotinamide adenine dinucleotide -> CO2 + Nicotinamide adenine dinucleotide - reduced + Succinyl-CoA in the cytosol. 2-Oxogluterate dehydrogenase (EC 1.2.1.52, 1.2.4.2, 1.8.1.4, 2.3.1.61), encoded by JB_bin_12_GM001197.
- Citrate -> Acetate + Oxaloacetate in the cytosol. Citrate lyase (EC 4.1.3.6), no gene assigned.

Aromatic Compound degradation
- Coenzyme A + 4 H+ + O-Succinylbenzoyl-CoA <-> Benzoyl-CoA + Succinyl-CoA in the cytosol. Benzoylsuccinyl-CoA thiolase, no gene assigned.
- Benzoate + 4 H+ + Succinyl-CoA <-> Benzoyl-CoA + Succinate in the cytosol. Succinyl:benzoate CoA transferase, no gene assigned.

Membrane bioenergetics
- 4 H+ [cytosol] + Menaquinol 7 [cytosol] + 0.5 O2 [cytosol] -> H2O [cytosol] + 4 H+ [extracellular space] + Menaquinone 7 [cytosol]. Menauinol oxidase  72 protons, no gene assigned.
- H+ + Menaquinone 7 + Nicotinamide adenine dinucleotide - reduced -> Menaquinol 7 + Nicotinamide adenine dinucleotide in the cytosol. NADH dehydrogenase  Menaquinone 7  no proton, encoded by JB_bin_12_GM000354.

Pyrimidine Biosynthesis
- Nicotinamide adenine dinucleotide - reduced + Orotate + H+ -> (S)-Dihydroorotate + Nicotinamide adenine dinucleotide in the cytosol. Dihydoorotic acid dehydrogenase (EC 1.3.1.14), no gene assigned.

NAD Metabolism
- Deamino-NAD+ + H2O -> AMP + 2 H+ + Nicotinate D-ribonucleotide in the cytosol. Deamino-NAD+ nucleotidohydrolase (EC 3.6.1.22, 3.6.1.9), no gene assigned.

Energy Metabolism
- Flavin adenine dinucleotide reduced + Menaquinone 8 -> Flavin adenine dinucleotide oxidized + Menaquinol 8 in the cytosol. Menaquinone:FAD oxidoreductase, no gene assigned.

Fatty Acid Metabolism
- ATP + 7 Coenzyme A + 6 Flavin adenine dinucleotide oxidized + 6 H2O + 6 Nicotinamide adenine dinucleotide + Tetradecanoate (n-C14:0) -> 7 Acetyl-CoA + AMP + 6 Flavin adenine dinucleotide reduced + 6 H+ + 6 Nicotinamide adenine dinucleotide - reduced + Diphosphate in the cytosol. Fatty acid oxidation (tetradecanoate), no gene assigned.
- ATP + 9 Coenzyme A + 8 Flavin adenine dinucleotide oxidized + 8 H2O + 8 Nicotinamide adenine dinucleotide + Octadecanoate (n-C18:0) -> 9 Acetyl-CoA + AMP + 8 Flavin adenine dinucleotide reduced + 8 H+ + 8 Nicotinamide adenine dinucleotide - reduced + Diphosphate in the cytosol. Fatty acid oxidation (octadecanoate), no gene assigned.

Fructose and mannose metabolism
- D-Fructose 1-phosphate <-> Dihydroxyacetone phosphate + D-Glyceraldehyde in the cytosol. D Fructose 1 phosphate D glyceraldehyde 3 phosphate lyase (EC 4.1.2.13), encoded by JB_bin_12_GM000453.

Iron uptake and metabolism
- Iron (Fe3+) + Pyoverdine P putida specific <-> Ferrypyoverdine P putida KT2440 specific in the extracellular space. Ferripyoverdine complex formation  P putida KT2440 specific, spontaneous (no gene).

Galactose metabolism
- Alpha-D-Galactose 1-phosphate + H+ + UTP <-> Diphosphate + UDPgalactose in the cytosol. Galactose 1 phosphate uridylyltransferase (EC 2.7.7.10, 2.7.7.64), encoded by JB_bin_12_GM000492.

Glycine, serine and threonine metabolism
- Glycine + H+ + Lipoylprotein S2X -> S Aminomethyldihydrolipoylprotein CH6NS2X + CO2 in the cytosol. Glycine-cleavage complex (EC 1.4.4.2), encoded by JB_bin_12_GM001010 or JB_bin_12_GM001012 or (JB_bin_12_GM001010 and JB_bin_12_GM001011).

One carbon pool by folate
- S Aminomethyldihydrolipoylprotein CH6NS2X + 5,6,7,8-Tetrahydrofolate -> Dihydrolipolprotein H2S2X + 5,10-Methylenetetrahydrofolate + Ammonium in the cytosol. Glycine cleavage complex (EC 2.1.2.10), encoded by JB_bin_12_GM001013.

Nitrogen metabolism
- L-Glutamate + H2O + Nicotinamide adenine dinucleotide <-> 2-Oxoglutarate + 2 H+ + Nicotinamide adenine dinucleotide - reduced + Ammonia in the cytosol. Glutamate dehydrogenase (NAD) (EC 1.4.1.2, 1.4.1.3, 1.4.1.4), encoded by JB_bin_12_GM000688.

Glycine and Serine Metabolism
- L-Serine + 5,6,7,8-Tetrahydrofolate <-> Glycine + H2O + 5,10-Methylenetetrahydrofolate in the cytosol. Glycine hydroxymethyltransferase, reversible (EC 2.1.2.1), encoded by JB_bin_12_GM000397.
- L-Serine -> Ammonium + Pyruvate in the cytosol. L-serine deaminase (EC 4.3.1.15, 4.3.1.17, 4.3.1.19), encoded by JB_bin_12_GM000512 or JB_bin_12_GM000513.

Lipid Metabolism
- ATP + Glycerol -> ADP + Glycerol 3-phosphate + H+ in the cytosol. Glycerol kinase (reversible), encoded by JB_bin_12_GM001079.
- H2O + Nicotinamide adenine dinucleotide <-> AMP + NMN + 2 H+ in the cytosol. NAD diphosphatase, peroxisomal, encoded by JB_bin_12_GM001084.

Glutathione metabolism
- 2 Reduced glutathione + Hydrogen peroxide -> Oxidized glutathione + 2 H2O in the extracellular space. Glutathione peroxidase (EC 1.11.1.9), encoded by JB_bin_12_GM000208.
- 2 Reduced glutathione + Hydrogen peroxide -> Oxidized glutathione + 2 H2O in the cytosol. Glutathione peridoxase (EC 1.11.1.9), encoded by JB_bin_12_GM000208.

Sulfite metabolism
- Mercaptopyruvate + Sulfite -> Pyruvate + Thiosulfate in the cytosol. 3-Mercaptopyruvate:Cyanide Sulfurtransferase, no gene assigned.

Fatty acid synthesis
- Acetyl-CoA + 23 H+ + 8 Malonyl CoA + 16 Nicotinamide adenine dinucleotide phosphate - reduced -> 8 CO2 + 9 Coenzyme A + 7 H2O + 16 Nicotinamide adenine dinucleotide phosphate + Octadecanoate (n-C18:0) in the cytosol. B-ketoacyl synthetase (octadecanoate) (EC 2.3.1.41), encoded by JB_bin_12_GM000276 and JB_bin_12_GM001141.

Lipids
- Acetyl-CoA + 17 H+ + 6 Malonyl CoA + 12 Nicotinamide adenine dinucleotide phosphate - reduced -> 6 CO2 + 7 Coenzyme A + 5 H2O + 12 Nicotinamide adenine dinucleotide phosphate + Tetradecanoate (n-C14:0) in the cytosol. B-ketoacyl synthetase (n-C14:0) (EC 2.3.1.41), encoded by JB_bin_12_GM000276 and JB_bin_12_GM001141.

Polyprenyl Metabolism
- 2-C-methyl-D-erythritol 2,4-cyclodiphosphate + H+ -> 1-hydroxy-2-methyl-2-(E)-butenyl 4-diphosphate + H2O in the cytosol. 2C-methyl-D-erythritol 2,4 cyclodiphosphate dehydratase, no gene assigned.

Other
- H+ + Ammonia <-> Ammonium in the cytosol. Ammomnium proton dissociation, spontaneous (no gene).

Biomass and maintenance functions
- ATP + H2O -> ADP + H+ + Phosphate in the cytosol. Nucleoside-triphosphatase (ATP) (EC 3.6.1.15, 3.6.1.3, 3.6.1.5, 3.6.1.8, 3.6.3.1, 3.6.3.10, 3.6.3.11, 3.6.3.12, 3.6.3.14, 3.6.3.15, 3.6.3.16, 3.6.3.17, 3.6.3.18, 3.6.3.19, 3.6.3.2, 3.6.3.20, 3.6.3.21, 3.6.3.22, 3.6.3.23, 3.6.3.24, 3.6.3.25, 3.6.3.26, 3.6.3.27, 3.6.3.28, 3.6.3.29, 3.6.3.3, 3.6.3.30, 3.6.3.31, 3.6.3.32, 3.6.3.33, 3.6.3.34, 3.6.3.35, 3.6.3.36, 3.6.3.37, 3.6.3.38, 3.6.3.39, 3.6.3.4, 3.6.3.40, 3.6.3.41, 3.6.3.42, 3.6.3.43, 3.6.3.44, 3.6.3.46, 3.6.3.47, 3.6.3.48, 3.6.3.49, 3.6.3.5, 3.6.3.50, 3.6.3.51, 3.6.3.52, 3.6.3.53, 3.6.3.54, 3.6.3.6, 3.6.3.7, 3.6.3.8, 3.6.3.9, 3.6.4.1, 3.6.4.10, 3.6.4.11, 3.6.4.12, 3.6.4.13, 3.6.4.2, 3.6.4.3, 3.6.4.4, 3.6.4.5, 3.6.4.6, 3.6.4.7, 3.6.4.8, 3.6.4.9), encoded by JB_bin_12_GM001324.
- ATP + H2O -> ADP + H+ + Phosphate in the cytosol. ATP maintenance requirement (EC 3.6.1.15, 3.6.1.3, 3.6.1.5), no gene assigned.

Transport, ABC system
- 2-Oxoarginine [periplasm] + ATP [cytosol] + H2O [cytosol] -> 2-Oxoarginine [cytosol] + ADP [cytosol] + H+ [cytosol] + Phosphate [cytosol]. Oxo arginine transport via ABC system  periplasm, no gene assigned.

Ubiquinone and other terpenoid-quinone biosynthesis
- All-trans-Heptaprenyl diphosphate + Isopentenyl diphosphate -> All-trans-Octaprenyl diphosphate + Diphosphate in the cytosol. R05611, no gene assigned.

Gluconeogenesis
- S-Acetyldihydrolipoamide + Coenzyme A <-> Acetyl-CoA + Dihydrolipoamide in the cytosol. Pyruvate dehydrogenase (dihydrolipoamide) reversible (EC 2.3.1.12, 2.3.1.168), encoded by JB_bin_12_GM001196.

TCA cycle
- Dihydrolipoamide + Nicotinamide adenine dinucleotide -> H+ + Lipoamide + Nicotinamide adenine dinucleotide - reduced in the cytosol. Pyruvate dehydrogenase (dihydrolipoamide dehydrogenase) reversible (EC 1.8.1.4), encoded by JB_bin_12_GM001197.

Tyrosine, Tryptophan, and Phenylalanine Metabolism
- 2-Oxoglutarate + L-Phenylalanine <-> L-Glutamate + Phenylpyruvate in the cytosol. Phenylalanine transaminase (EC 2.6.1.1, 2.6.1.5, 2.6.1.57, 2.6.1.9), encoded by JB_bin_12_GM000280 or JB_bin_12_GM000436.

PEP-dependent transporter
- Phosphoenolpyruvate [cytosol] + D-Sorbitol [extracellular space] -> Pyruvate [cytosol] + D-Sorbitol 6-phosphate [cytosol]. D-sorbitol transport via PEP:Pyr PTS, encoded by JB_bin_12_GM001100 or (JB_bin_12_GM001100 and JB_bin_12_GM001101).
- Phosphoenolpyruvate [cytosol] + Tagatose [extracellular space] -> Pyruvate [cytosol] + D-Tagatose 6-phosphate [cytosol]. TGTpts, encoded by JB_bin_12_GM000070.

ROS Detoxification
- 2 H+ + 2 Superoxide anion -> Hydrogen peroxide + O2 in the cytosol. Superoxide dismutase (EC 1.15.1.1), encoded by JB_bin_12_GM000827.

Glycogen and sucrose metabolism
- H2O + Sucrose 6-phosphate -> Phosphate + Sucrose in the cytosol. Sucrose-phosphate phosphatase (EC 3.1.3.24), no gene assigned.

Thiamine metabolism
- H2O + Thiamin monophosphate -> Phosphate + Thiamin in the cytosol. Thiamin phosphatase (EC 3.1.3.2), no gene assigned.
- ATP + Thiamin -> AMP + H+ + Thiamine diphosphate in the cytosol. Thiamine diphosphokinase (EC 2.7.6.2), encoded by JB_bin_12_GM001372.

Tryptophan metabolism
- 2-Oxoglutarate + L-Tryptophan <-> L-Glutamate + Indolepyruvate in the cytosol. Tryptophan transaminase (EC 2.6.1.27), encoded by JB_bin_12_GM000436.

Aminosugar metabolism
- UDP-N-acetyl-D-glucosamine <-> UDP-N-acetyl-D-galactosamine in the cytosol. UDP-N-acetylglucosamine 4-epimerase (EC 5.1.3.2, 5.1.3.7), no gene assigned.

Cell Wall/Membrane/Envelope Metabolism
- N-Acetyl-D-glucosamine 1-phosphate + UTP + H+ -> Diphosphate + UDP-N-acetyl-D-glucosamine in the cytosol. UDP-N-acetylglucosamine diphosphorylase, encoded by JB_bin_12_GM000126.

Channel-type facilitator
- Zinc [extracellular space] -> Zinc [cytosol]. Cation Diffusion Facilitator (Cdf) Tcdb:2.A.4.2.3, encoded by JB_bin_12_GM000314 or JB_bin_12_GM000438 or JB_bin_12_GM001296.